L-phenylalanine biosynthesis III (cytosolic, plants) in an organism or community that the file does not name
Subsystem of L_lactis_3A (DriesClose/Validation-PaRMMoSaHN), a genome-scale metabolic model of an organism or community that the file does not name. It holds 5 reactions and 4 genes.

1. L-arogenate hydro-lyase (decarboxylating; L-phenylalanine-forming) (rxn00490_c0), EC 4.2.1.51
   H+ + Pretyrosine -> H2O + CO2 + L-Phenylalanine  (cytosol)
   Genes: EABAIN_09510

2. L-Phenylalanine:2-oxoglutarate aminotransferase (rxn00493_c0), EC 2.6.1.1, 2.6.1.57, 2.6.1.27
   2-Oxoglutarate + L-Phenylalanine <-> L-Glutamate + Phenylpyruvate  (cytosol)
   Genes: EABAIN_00200 or EABAIN_00975 or EABAIN_10010

3. L-Tyrosine:2-oxoglutarate aminotransferase (rxn00527_c0), EC 2.6.1.1
   2-Oxoglutarate + L-Tyrosine <-> L-Glutamate + p-hydroxyphenylpyruvate  (cytosol)
   Genes: EABAIN_00200 or EABAIN_00975 or EABAIN_10010

4. L-arogenate:2-oxoglutarate aminotransferase (rxn01270_c0), EC 2.6.1.78
   Oxaloacetate + Pretyrosine <-> L-Aspartate + Prephenate  (cytosol)
   Genes: EABAIN_00200 or EABAIN_10010

5. prephenate hydro-lyase (decarboxylating; phenylpyruvate-forming) (rxn01000_c0), EC 4.2.1.51
   H+ + Prephenate -> H2O + CO2 + Phenylpyruvate  (cytosol)
   Genes: EABAIN_09510

Genes: EABAIN_09510, EABAIN_00200, EABAIN_00975, EABAIN_10010